Pentose phosphate pathway in Clostridium botulinum F str. 230613
Subsystem of AGORA 1.03 Clostridium botulinum F str. 230613, a genome-scale metabolic model of Clostridium botulinum F str. 230613. It holds 14 reactions and 16 genes.

- ATP + 2-deoxy-D-ribose -> 2-deoxy-D-ribose 5-phosphate(2-) + ADP + H+ in the cytosol. Deoxyribokinase (EC 2.7.1.15), encoded by g.3249.peg.990.
- 2-deoxy-D-ribose 5-phosphate(2-) <-> acetaldehyde + Glyceraldehyde 3-phosphate in the cytosol. 2-Deoxy-D-ribose-5-phosphate acetaldehyde-lyase, encoded by g.3249.peg.584.
- 2-Dehydro-3-deoxy-D-gluconate 6-phosphate <-> Glyceraldehyde 3-phosphate + pyruvate in the cytosol. 2-dehydro-3-deoxy-D-gluconate-6-phosphate, encoded by 758678.3.peg.317.
- Glyceraldehyde 3-phosphate + Sedoheptulose 7-phosphate <-> D-Erythrose 4-phosphate + D-Fructose 6-phosphate in the cytosol. Transaldolase (EC 2.2.1.2), encoded by 758678.3.peg.1364 or 758678.3.peg.2250 or 758678.3.peg.3702.
- Sedoheptulose 1,7-bisphosphate <-> Dihydroxyacetone phosphate + D-Erythrose 4-phosphate in the cytosol. Sedoheptulose 1,7-bisphosphate D-glyceraldehyde-3-phosphate-lyase (EC 4.1.2, 4.1.2.13), encoded by g.3249.peg.1867.
- D-Erythrose 4-phosphate + D-xylulose 5-phosphate(2-) <-> D-Fructose 6-phosphate + Glyceraldehyde 3-phosphate in the cytosol. Transketolase (EC 2.2.1.1), encoded by 758678.3.peg.3686 or 758678.3.peg.3687.
- alpha-D-Ribose 5-phosphate + D-xylulose 5-phosphate(2-) <-> Glyceraldehyde 3-phosphate + Sedoheptulose 7-phosphate in the cytosol. Transketolase (EC 2.2.1.1), encoded by 758678.3.peg.3686 or 758678.3.peg.3687.
- ATP + Sedoheptulose 7-phosphate -> ADP + H+ + Sedoheptulose 1,7-bisphosphate in the cytosol. ATPSedoheptulose 7-phosphate 1-phosphotransferase (EC 2.7.1, 2.7.1.11), encoded by g.3249.peg.2364.
- alpha-D-Ribose 1-phosphate <-> alpha-D-Ribose 5-phosphate in the cytosol. Phosphopentomutase (EC 5.4.2, 5.4.2.2, 5.4.2.7), encoded by g.3249.peg.2488.
- ATP + alpha-D-Ribose 5-phosphate <-> AMP + H+ + 5-Phospho-alpha-D-ribose 1-diphosphate in the cytosol. Phosphoribosylpyrophosphate Synthetase (EC 2.7.6.1), encoded by g.3249.peg.3301.
- alpha-D-Ribose 5-phosphate <-> D-ribulose 5-phosphate(2-) in the cytosol. Ribose-5-Phosphate Isomerase (EC 5.3.1.6), encoded by 758678.3.peg.145.
- D-ribulose 5-phosphate(2-) <-> D-xylulose 5-phosphate(2-) in the cytosol. Ribulose 5-Phosphate 3-Epimerase (EC 5.1.3.1), encoded by g.3249.peg.1201.
- ATP + D-ribose -> ADP + H+ + alpha-D-Ribose 5-phosphate in the cytosol. Ribokinase (EC 2.7.1.15), encoded by g.3249.peg.990.
- ATP + D-ribulose -> ADP + H+ + D-ribulose 5-phosphate(2-) in the cytosol. D-Ribulokinase, encoded by g.3249.peg.1055 or g.3249.peg.3204.

Genes: g.3249.peg.990, g.3249.peg.584, 758678.3.peg.317, g.3249.peg.1867, g.3249.peg.2364, g.3249.peg.2488, g.3249.peg.3301, g.3249.peg.1055, g.3249.peg.3204, g.3249.peg.1201, 758678.3.peg.145, 758678.3.peg.1364, 758678.3.peg.2250, 758678.3.peg.3702, 758678.3.peg.3686, 758678.3.peg.3687